Cardiolipin Biosynthesis CL(i-14:0/i-14:0/a-17:0/18:2(9Z,11Z))[rac] (SMP0392591)

Organism: Homo sapiens
Category: Metabolite Pathway / Metabolic

Description
Cardiolipin (CL) is an important component of the inner mitochondrial membrane where it constitutes about 20% of the total lipid composition. It is essential for the optimal function of numerous enzymes that are involved in mitochondrial energy metabolism (Wikipedia). Cardiolipin biosynthesis occurs mainly in the mitochondria, but there also exists an alternative synthesis route for CDP-diacylglycerol that takes place in the endoplasmic reticulum. This second route may supplement this pathway. All membrane-localized enzymes are coloured dark green in the image. First, dihydroxyacetone phosphate (or glycerone phosphate) from glycolysis is used by the cytosolic enzyme glycerol-3-phosphate dehydrogenase [NAD(+)] to synthesize sn-glycerol 3-phosphate. Second, the mitochondrial outer membrane enzyme glycerol-3-phosphate acyltransferase esterifies an acyl-group to the sn-1 position of sn-glycerol 3-phosphate to form 1-acyl-sn-glycerol 3-phosphate (lysophosphatidic acid or LPA). Third, the enzyme 1-acyl-sn-glycerol-3-phosphate acyltransferase converts LPA into phosphatidic acid (PA or 1,2-diacyl-sn-glycerol 3-phosphate) by esterifying an acyl-group to the sn-2 position of the glycerol backbone. PA is then transferred to the inner mitochondrial membrane to continue cardiolipin synthesis. Fourth, magnesium-dependent phosphatidate cytidylyltransferase catalyzes the conversion of PA into CDP-diacylglycerol. Fifth, CDP-diacylglycerol--glycerol-3-phosphate 3-phosphatidyltransferase synthesizes phosphatidylglycerophosphate (PGP). Sixth, phosphatidylglycerophosphatase and protein-tyrosine phosphatase dephosphorylates PGP to form phosphatidylglycerol (PG). Last, cardiolipin synthase catalyzes the synthesis of cardiolipin by transferring a phosphatidyl group from a second CDP-diacylglycerol to PG. It requires a divalent metal cation cofactor.

Reactions among these elements
1. Dihydroxyacetone phosphate + NADH => Glycerol 3-phosphate + NAD; enzyme: Glycerol-3-phosphate dehydrogenase [NAD(+)], cytoplasmic (GPD1)
2. Isotetradecanoyl-CoA + Glycerol 3-phosphate => Coenzyme A + LysoPA(i-14:0/0:0); enzyme: Glycerol-3-phosphate acyltransferase (GPAM)
3. LysoPA(i-14:0/0:0) + Isotetradecanoyl-CoA => PA(i-14:0/i-14:0) + Coenzyme A; enzyme: 1-Acyl-sn-glycerol-3-phosphate acyltransferase epsilon (AGPAT5)
4. Cytidine triphosphate + PA(i-14:0/i-14:0) => Pyrophosphate + CDP-DG(i-14:0/i-14:0); enzyme: Phosphatidate cytidylyltransferase 2 (CDS2)
5. CDP-DG(i-14:0/i-14:0) + Glycerol 3-phosphate => PGP(i-14:0/i-14:0) + Cytidine monophosphate; enzyme: CDP-diacylglycerol--glycerol-3-phosphate 3-phosphatidyltransferase, mitochondrial (PGS1)

Proteins
Glycerol-3-phosphate dehydrogenase [NAD(+)], cytoplasmic (GPD1, P21695); 1-Acyl-sn-glycerol-3-phosphate acyltransferase epsilon (AGPAT5, Q9NUQ2); Phosphatidate cytidylyltransferase 2 (CDS2, O95674); CDP-diacylglycerol--glycerol-3-phosphate 3-phosphatidyltransferase, mitochondrial (PGS1, Q32NB8); Phosphatidylglycerophosphatase and protein-tyrosine phosphatase 1 (PTPMT1, Q8WUK0); Cardiolipin synthase (CRLS1, Q9UJA2); Glycerol-3-phosphate acyltransferase

Genes in the diagram
GPAM

Metabolites
CDP-DG(a-17:0/18:2(9Z,11Z)); CDP-DG(i-14:0/i-14:0); Coenzyme A; Cytidine monophosphate; Cytidine triphosphate; Dihydroxyacetone phosphate; Glycerol 3-phosphate; Hydrogen Ion; Isotetradecanoyl-CoA; LysoPA(i-14:0/0:0); NAD; NADH; PA(i-14:0/i-14:0); PG(16:0/16:0); PGP(i-14:0/i-14:0); Phosphate; Pyrophosphate; Water

References
PMID 16678169, PMID 21173190, PMID 22409430, PMID 16460752, PMID 24549054, PMID 7772607, PMID 14702039, PMID 17974005